A KEGG organism pathway
Organism: Chiloscyllium punctatum (brownbanded bambooshark) (Eukaryotes > Animals > other Vertebrates > Cartilaginous fishes) (part 8 of 10)
Genes are placed on KEGG's reference pathway by orthology. The organism may not use every step.

## Further reactions
  Estrone <=> Estradiol-17beta. Estradiol-17beta + NADP+ <=> Estrone + NADPH + H+ (R02353, EC 1.1.1.62). Catalysed by 17beta-estradiol 17-dehydrogenase / very-long-chain 3-oxoacyl-CoA reductase: hsd20b2, hsd17b12a; 17beta-estradiol 17-dehydrogenase / 3alpha(17beta)-hydroxysteroid dehydrogenase (NAD+): hsd17b2; 17beta-estradiol 17-dehydrogenase / 3alpha(17beta)-hydroxysteroid dehydrogenase (NAD+) / 3-oxoacyl-[acyl-carrier protein] reductase alpha subunit: hsd17b8.
  Thymine <=> Thymidine. Thymidine + Orthophosphate <=> Thymine + 2-Deoxy-D-ribose 1-phosphate (R01570, EC 2.4.2.4). Catalysed by thymidine phosphorylase: tymp (140466927).
  Thymidine <=> dTMP. ATP + Thymidine <=> ADP + dTMP (R01567, EC 2.7.1.21). Catalysed by thymidine kinase: tk1 (140464068), tk2 (140496278).
  dTMP <=> dTDP. dTDP + H2O <=> dTMP + Orthophosphate (R02092, EC 3.6.1.5). Catalysed by apyrase: entpd1, 140469281, entpd3.
  dTDP <=> dTTP. dTTP + H2O <=> dTDP + Orthophosphate (R02095, EC 3.6.1.5). Catalysed by apyrase: entpd1, 140469281, entpd3.
  dTTP <=> dTMP. dTTP + H2O <=> dTMP + Diphosphate (R11323, EC 3.6.1.9, 3.6.1.-). Catalysed by ectonucleotide pyrophosphatase/phosphodiesterase family member 1/3: 140462919, 140462927; putative bifunctional nucleoside triphosphate pyrophosphatase / methyltransferase: asmtl.
  Thymidine <=> dTMP. dTMP + H2O <=> Thymidine + Orthophosphate (R01569, EC 3.1.3.5, 3.1.3.89). Catalysed by 5'-nucleotidase: 140479150; 5'-deoxynucleotidase: hddc2; 5'-nucleotidase: nt5e.
  Thomsen-Friedenreich antigen <=> Sialyl T antigen. CMP-N-acetylneuraminate + Thomsen-Friedenreich antigen <=> CMP + Sialyl T antigen (R05913, EC 2.4.3.4). Catalysed by beta-galactoside alpha-2,3-sialyltransferase (sialyltransferase 4A): 140476960; beta-galactoside alpha-2,3-sialyltransferase (sialyltransferase 4B): st3gal2 (140453162).
  Sialyl T antigen <=> (Gal)1 (GalNAc)1 (Neu5Ac)2 (Ser/Thr)1. CMP-N-acetylneuraminate + Sialyl T antigen <=> CMP + G00027 (R05914, EC 2.4.3.3). Catalysed by alpha-N-acetylgalactosaminide alpha-2,6-sialyltransferase (sialyltransferase 7B): 140464080.
  (GalNAc)1 (GlcNAc)1 (Ser/Thr)1 <=> (Gal)1 (GalNAc)1 (GlcNAc)1 (Ser/Thr)1. UDP-D-galactose + G00031 <=> UDP + G00032 (R07628, EC 2.4.1.-). Catalysed by beta-1,4-galactosyltransferase 5: 140462987.
  Biotin <=> Biotinyl-5'-AMP. ATP + Biotin <=> Diphosphate + Biotinyl-5'-AMP (R01074, EC 6.3.4.10, 6.3.4.11, 6.3.4.15, 6.3.4.9). Catalysed by biotin---protein ligase: hlcs (140486451).
  Biotinyl-5'-AMP <=> Holo-[carboxylase]. Biotinyl-5'-AMP + Apo-[carboxylase] <=> AMP + Holo-[carboxylase] (R05145, EC 6.3.4.10, 6.3.4.11, 6.3.4.15, 6.3.4.9). Catalysed by biotin---protein ligase: hlcs.
  HCO3- <=> CO2. HCO3- + H+ <=> CO2 + H2O (R10092, EC 4.2.1.1). Catalysed by carbonic anhydrase 4: ca4a (140491428).
  Starch <=> alpha-D-Glucose. Starch + H2O <=> D-Glucose + Starch (R01790, EC 3.2.1.3). Catalysed by maltase-glucoamylase: si.
  Starch <=> Dextrin. Starch <=> Dextrin + Maltose (R02112, EC 3.2.1.1). Catalysed by alpha-amylase: 140480163.
  Maltodextrin <=> Maltose. Maltodextrin + H2O <=> Maltose (R11262, EC 3.2.1.1). Catalysed by alpha-amylase: 140480163.
  Maltose <=> D-Glucose. Maltose + H2O <=> 2 D-Glucose (R00028, EC 3.2.1.20). Catalysed by maltase-glucoamylase: si; lysosomal alpha-glucosidase: 140464019.
  S-Adenosyl-L-homocysteine <=> S-Adenosyl-L-methionine. S-Adenosyl-L-methionine + Glycine <=> S-Adenosyl-L-homocysteine + Sarcosine (R00367, EC 2.1.1.20). Catalysed by glycine N-methyltransferase: gnmt (140457053).
  6-Pyruvoyltetrahydropterin <=> 6-Lactoyl-5,6,7,8-tetrahydropterin. 6-Lactoyl-5,6,7,8-tetrahydropterin + NADP+ <=> 6-Pyruvoyltetrahydropterin + NADPH + H+ (R04285, EC 1.1.1.184). Catalysed by carbonyl reductase 1: cbr1 (140486444).
  6-Lactoyl-5,6,7,8-tetrahydropterin <=> Tetrahydrobiopterin. Tetrahydrobiopterin + NADP+ <=> 6-Lactoyl-5,6,7,8-tetrahydropterin + NADPH + H+ (R01813, EC 1.1.1.153). Catalysed by sepiapterin reductase: 140481573.
  Tetrahydrobiopterin <=> Dihydrobiopterin. Dihydrobiopterin + NADH + H+ <=> Tetrahydrobiopterin + NAD+ (R01793, EC 1.5.1.34). Catalysed by dihydropteridine reductase: 140464071.
  7,8-Dihydrobiopterin <=> Sepiapterin. 7,8-Dihydrobiopterin + NADP+ <=> Sepiapterin + NADPH + H+ (R02975, EC 1.1.1.153, 1.1.1.184). Catalysed by sepiapterin reductase: 140481573; carbonyl reductase 1: cbr1.
  Tetrahydrobiopterin <=> Dihydrobiopterin. Dihydrobiopterin + NADPH + H+ <=> Tetrahydrobiopterin + NADP+ (R01794, EC 1.5.1.34). Catalysed by dihydropteridine reductase: 140464071.
  Tetrahydrobiopterin <=> 4a-Hydroxytetrahydrobiopterin. L-Phenylalanine + Tetrahydrobiopterin + Oxygen <=> L-Tyrosine + 4a-Hydroxytetrahydrobiopterin (R07211, EC 1.14.16.1). Catalysed by phenylalanine-4-hydroxylase: pah.
  4a-Hydroxytetrahydrobiopterin <=> Dihydrobiopterin. 4a-Hydroxytetrahydrobiopterin <=> Dihydrobiopterin + H2O (R04734, EC 4.2.1.96). Catalysed by 4a-hydroxytetrahydrobiopterin dehydratase: pcbd1 (140484748), 140492033.
  Tetrahydrobiopterin <=> 4a-Hydroxytetrahydrobiopterin. L-Tyrosine + Tetrahydrobiopterin + Oxygen <=> 3,4-Dihydroxy-L-phenylalanine + 4a-Hydroxytetrahydrobiopterin (R07212, EC 1.14.16.2). Catalysed by tyrosine 3-monooxygenase: th2, th.
  6-(1'-Hydroxy-2'-oxopropyl)-tetrahydropterin <=> 6-Pyruvoyltetrahydropterin. 6-(1'-Hydroxy-2'-oxopropyl)-tetrahydropterin + NADP+ <=> 6-Pyruvoyltetrahydropterin + NADPH + H+ (R11763, EC 1.1.1.153). Catalysed by sepiapterin reductase: 140481573.
  Tetrahydrobiopterin <=> 7,8-Dihydrobiopterin. Tetrahydrobiopterin + NADP+ <=> 7,8-Dihydrobiopterin + NADPH + H+ (R11765, EC 1.5.1.3). Catalysed by dihydrofolate reductase: 140457938, dhfr.
  N-Acetylneuraminate <=> N-Acetyl-D-mannosamine. N-Acetylneuraminate <=> N-Acetyl-D-mannosamine + Pyruvate (R01811, EC 4.1.3.3). Catalysed by N-acetylneuraminate lyase: npl (140479670).
  Tyramine <=> 4-Hydroxyphenylacetaldehyde. Tyramine + H2O + Oxygen <=> 4-Hydroxyphenylacetaldehyde + Ammonia + Hydrogen peroxide (R02382, EC 1.4.3.21). Catalysed by primary-amine oxidase: 140465777.
  Very-long-chain acyl-CoA <=> Very-long-chain trans-2,3-dehydroacyl-CoA. Very-long-chain acyl-CoA + NADP+ <=> Very-long-chain trans-2,3-dehydroacyl-CoA + NADPH + H+ (R10828, EC 1.3.1.93). Catalysed by very-long-chain enoyl-CoA reductase: tecrb (140467971), 140480058.
  1,3-Diaminopropane <=> 3-Aminopropanal. 1,3-Diaminopropane + Oxygen + H2O <=> 3-Aminopropanal + Ammonia + Hydrogen peroxide (R03139, EC 1.4.3.21). Catalysed by primary-amine oxidase: 140465777.
  Sphinganine 1-phosphate <=> Ethanolamine phosphate. Sphinganine 1-phosphate <=> Ethanolamine phosphate + Hexadecanal (R02464, EC 4.1.2.27). Catalysed by sphinganine-1-phosphate aldolase: sgpl1.
  Ethanolamine phosphate <=> Acetaldehyde. Ethanolamine phosphate + H2O <=> Acetaldehyde + Ammonia + Orthophosphate (R00748, EC 4.2.3.2). Catalysed by ethanolamine-phosphate phospho-lyase: 140459720.
  Sphinganine <=> Dihydroceramide. Dihydroceramide + H2O <=> Fatty acid + Sphinganine (R06518, EC 3.5.1.23). Catalysed by dihydroceramidase: acer3 (140481129); acid ceramidase: asah1b; neutral ceramidase: asah2.
  Sphinganine <=> Sphinganine 1-phosphate. Sphinganine 1-phosphate + H2O <=> Sphinganine + Orthophosphate (R06520, EC 3.1.3.4). Catalysed by phospholipid phosphatase: 140468019, plpp1a, plpp3, 140494704; sphingosine-1-phosphate phosphatase 1: sgpp1b (140476167); sphingosine-1-phosphate phosphotase 2: sgpp2 (140479017), 140487013.
  Phytosphingosine <=> Phytoceramide. Phytoceramide + H2O <=> Fatty acid + Phytosphingosine (R06528, EC 3.5.1.23). Catalysed by acid ceramidase: asah1b; neutral ceramidase: asah2.
  N-Acylsphingosine <=> Ceramide 1-phosphate. ATP + N-Acylsphingosine <=> ADP + Ceramide 1-phosphate (R01495, EC 2.7.1.138). Catalysed by ceramide kinase: cerk (140466845).
  N-Acylsphingosine <=> Sphingosine. Acyl-CoA + Sphingosine <=> CoA + N-Acylsphingosine (R01496, EC 2.3.1.291, 2.3.1.299). Catalysed by sphingoid base N-stearoyltransferase: cers1; sphingoid base N-palmitoyltransferase: 140465781, cers5, cers6.
  Sphingosine <=> Psychosine. UDP-alpha-D-galactose + Sphingosine <=> UDP + Psychosine (R01928, EC 2.4.1.47). Catalysed by ceramide galactosyltransferase: 140484711, ugt8.
  Sphingosine <=> Sphingosine 1-phosphate. Sphingosine 1-phosphate + H2O <=> Sphingosine + Orthophosphate (R06521, EC 3.1.3.4). Catalysed by phospholipid phosphatase: 140468019, plpp1a, plpp3, 140494704; sphingosine-1-phosphate phosphatase 1: sgpp1b; sphingosine-1-phosphate phosphotase 2: sgpp2, 140487013.
  Sphingosine <=> Psychosine. Psychosine + H2O <=> D-Galactose + Sphingosine (R13179, EC 3.2.1.46). Catalysed by galactosylceramidase: galcb (140476140).
  N-Acylsphingosine <=> Glucosylceramide. Glucosylceramide + H2O <=> D-Glucose + N-Acylsphingosine (R01498, EC 3.2.1.45). Catalysed by glucosylceramidase: gba1 (140453978); non-lysosomal glucosylceramidase: gba2 (140478796).
  N-Acylsphingosine <=> Sphingomyelin. Sphingomyelin + H2O <=> N-Acylsphingosine + Choline phosphate (R02541, EC 3.1.4.12). Catalysed by sphingomyelin phosphodiesterase 2: 140467203; sphingomyelin phosphodiesterase 3: smpd3 (140453214), smpd5 (140480881); sphingomyelin phosphodiesterase 4: smpd4 (140487762).
  N-Acylsphingosine <=> Galactosylceramide. Galactosylceramide + H2O <=> D-Galactose + N-Acylsphingosine (R03617, EC 3.2.1.46). Catalysed by galactosylceramidase: galcb.
  Galactosylceramide <=> GM4. Galactosylceramide + N-Acetylneuraminate <=> GM4 + H2O (R04018, EC 3.2.1.18). Catalysed by sialidase-1: neu1 (140455239).
  Galactosylceramide <=> Sulfatide. Sulfatide + H2O <=> Galactosylceramide + Sulfate (R04856, EC 3.1.6.8). Catalysed by arylsulfatase A: arsa (140466933).
  N-Acylsphingosine <=> Ceramide 1-phosphate. Ceramide 1-phosphate + H2O <=> N-Acylsphingosine + Orthophosphate (R06522, EC 3.1.3.4). Catalysed by phospholipid phosphatase: 140468019, plpp1a, plpp3, 140494704; sphingosine-1-phosphate phosphatase 1: sgpp1b; sphingosine-1-phosphate phosphotase 2: sgpp2, 140487013.
  N-Acylsphingosine <=> Sphingomyelin. N-Acylsphingosine + Phosphatidylcholine <=> Sphingomyelin + 1,2-Diacyl-sn-glycerol (R08969, EC 2.7.8.27). Catalysed by sphingomyelin synthase / ceramide phosphoethanolamine synthase / phosphatidylethanolamine phospholipase C: sgms1b (140463616), sgms2a (140485608).
  S-(Hydroxymethyl)glutathione <=> S-Formylglutathione. S-(Hydroxymethyl)glutathione + NAD+ <=> S-Formylglutathione + NADH + H+ (R06983, EC 1.1.1.284). Catalysed by S-(hydroxymethyl)glutathione dehydrogenase / alcohol dehydrogenase: 140485573.
  S-Formylglutathione <=> Formate. S-Formylglutathione + H2O <=> Formate + Glutathione (R00527, EC 3.1.2.12). Catalysed by S-formylglutathione hydrolase: esd (140486031).
  (GlcNAc)2 (Man)5 (Asn)1 <=> (GlcNAc)3 (Man)5 (Asn)1. UDP-N-acetyl-D-glucosamine + G00012 <=> UDP + G00013 (R05983, EC 2.4.1.101). Catalysed by alpha-1,3-mannosyl-glycoprotein beta-1,2-N-acetylglucosaminyltransferase: 140455255.
  (GalNAc)2 (GlcA)1 (S)2 <=> DWA-2. G12336 + H2O <=> DWA-2 + N-Acetylgalactosamine 4-sulfate (R07825, EC 3.2.1.35). Catalysed by hyaluronoglucosaminidase: 140467114.
  Molybdoenzyme molybdenum cofactor <=> Thio-molybdenum cofactor. Molybdoenzyme molybdenum cofactor + L-Cysteine + Reduced acceptor + H+ <=> Thio-molybdenum cofactor + L-Alanine + H2O + Acceptor (R11583, EC 2.8.1.9). Catalysed by molybdenum cofactor sulfurtransferase: mocos (140480571).
  Dopamine <=> 3,4-Dihydroxyphenylacetaldehyde. Dopamine + H2O + Oxygen <=> 3,4-Dihydroxyphenylacetaldehyde + Ammonia + Hydrogen peroxide (R04300, EC 1.4.3.21). Catalysed by primary-amine oxidase: 140465777.
  Dopamine <=> 3-Methoxytyramine. S-Adenosyl-L-methionine + Dopamine <=> S-Adenosyl-L-homocysteine + 3-Methoxytyramine (R04301, EC 2.1.1.6). Catalysed by catechol O-methyltransferase: tomt (140481092), comta (140488072), 140491892.
  Homovanillate <=> 3,4-Dihydroxyphenylacetate. S-Adenosyl-L-methionine + 3,4-Dihydroxyphenylacetate <=> S-Adenosyl-L-homocysteine + Homovanillate (R03304, EC 2.1.1.6). Catalysed by catechol O-methyltransferase: tomt, comta, 140491892.
  gamma-L-Glutamyl-L-cysteine <=> 5-Oxoproline + L-Cysteine (R02743, EC 4.3.2.9). Catalysed by gamma-glutamylcyclotransferase: 140464982.
  5-Oxoproline <=> L-Glutamate. ATP + 5-Oxoproline + 2 H2O <=> ADP + Orthophosphate + L-Glutamate (R00251, EC 3.5.2.9). Catalysed by 5-oxoprolinase (ATP-hydrolysing): oplah (140480905).
  Propanoate <=> Propanoyl-CoA. ATP + Propanoate + CoA <=> AMP + Diphosphate + Propanoyl-CoA (R00925, EC 6.2.1.1, 6.2.1.17). Catalysed by acetyl-CoA synthetase: acss2l; propionyl-CoA synthetase: acss3 (140457884).
  D-myo-Inositol 1,4,5-trisphosphate <=> 1D-myo-Inositol 1,4-bisphosphate. D-myo-Inositol 1,4,5-trisphosphate + H2O <=> 1D-myo-Inositol 1,4-bisphosphate + Orthophosphate (R03394, EC 3.1.3.56). Catalysed by inositol polyphosphate 5-phosphatase INPP5J/K: 140475637, inpp5jb.
  myo-Inositol 4-phosphate <=> myo-Inositol. myo-Inositol 4-phosphate + H2O <=> myo-Inositol + Orthophosphate (R01186, EC 3.1.3.25). Catalysed by myo-inositol-1(or 4)-monophosphatase: impa2, impa1.
  D-myo-Inositol 1,4,5-trisphosphate <=> 1D-myo-Inositol 1,3,4,5-tetrakisphosphate. 1D-myo-Inositol 1,3,4,5-tetrakisphosphate + H2O <=> D-myo-Inositol 1,4,5-trisphosphate + Orthophosphate (R03434, EC 3.1.3.62). Catalysed by multiple inositol-polyphosphate phosphatase / 2,3-bisphosphoglycerate 3-phosphatase: minpp1b.
  1D-myo-Inositol 1,3,4,5-tetrakisphosphate <=> 1D-myo-Inositol 1,3,4-trisphosphate. ATP + 1D-myo-Inositol 1,3,4-trisphosphate <=> ADP + 1D-myo-Inositol 1,3,4,5-tetrakisphosphate (R03428, EC 2.7.1.159). Catalysed by inositol-1,3,4-trisphosphate 5/6-kinase / inositol-tetrakisphosphate 1-kinase: 140454589, itpk1a.
  D-myo-Inositol 1,4,5-trisphosphate <=> 1D-myo-Inositol 1,4,5,6-tetrakisphosphate. ATP + D-myo-Inositol 1,4,5-trisphosphate <=> ADP + 1D-myo-Inositol 1,4,5,6-tetrakisphosphate (R05800, EC 2.7.1.151). Catalysed by inositol-polyphosphate multikinase: ipmkb.
  1D-myo-Inositol 1,4,5,6-tetrakisphosphate <=> 1D-myo-Inositol 1,3,4,5,6-pentakisphosphate. ATP + 1D-myo-Inositol 1,4,5,6-tetrakisphosphate <=> ADP + 1D-myo-Inositol 1,3,4,5,6-pentakisphosphate (R05801, EC 2.7.1.151). Catalysed by inositol-polyphosphate multikinase: ipmkb.
  Putrescine <=> 4-Aminobutyraldehyde. Putrescine + Oxygen + H2O <=> 4-Aminobutyraldehyde + Ammonia + Hydrogen peroxide (R01151, EC 1.4.3.22). Catalysed by diamine oxidase: aoc1.
  4-Aminobutyraldehyde <=> 4-Aminobutanoate. 4-Aminobutyraldehyde + NADP+ + H2O <=> 4-Aminobutanoate + NADPH + H+ (R01986, EC 1.2.1.3). Catalysed by aldehyde dehydrogenase (NAD+): aldh16a1, 140491575; aldehyde dehydrogenase family 9 member A1: aldh9a1a.1; aldehyde dehydrogenase family 7 member A1: aldh7a1.
  4-Aminobutyraldehyde <=> 4-Aminobutanoate. 4-Aminobutyraldehyde + NAD+ + H2O <=> 4-Aminobutanoate + NADH + H+ (R02549, EC 1.2.1.3). Catalysed by aldehyde dehydrogenase (NAD+): aldh16a1, 140491575; aldehyde dehydrogenase family 9 member A1: aldh9a1a.1; aldehyde dehydrogenase family 7 member A1: aldh7a1.
  N-Methylputrescine <=> 1-Methylpyrrolinium. N-Methylputrescine + Oxygen + H+ <=> 1-Methylpyrrolinium + Hydrogen peroxide + Ammonia (R04027, EC 1.4.3.21). Catalysed by primary-amine oxidase: 140465777.
  Spermidine <=> Spermine. S-Adenosylmethioninamine + Spermidine <=> 5'-Methylthioadenosine + Spermine (R02869, EC 2.5.1.22). Catalysed by spermine synthase: sms (140486085).
  5-Hydroxy-L-tryptophan <=> 5-Hydroxy-N-formylkynurenine. 5-Hydroxy-L-tryptophan + Oxygen <=> 5-Hydroxy-N-formylkynurenine (R02702, EC 1.13.11.52). Catalysed by indoleamine 2,3-dioxygenase: ido1.
  L-Adrenaline <=> L-Metanephrine. S-Adenosyl-L-methionine + L-Adrenaline <=> S-Adenosyl-L-homocysteine + L-Metanephrine (R02920, EC 2.1.1.6). Catalysed by catechol O-methyltransferase: tomt, comta, 140491892.
  3,4-Dihydroxymandelaldehyde <=> 3,4-Dihydroxyphenylethyleneglycol. 3,4-Dihydroxyphenylethyleneglycol + NAD+ <=> 3,4-Dihydroxymandelaldehyde + NADH + H+ (R04880, EC 1.1.1.1). Catalysed by S-(hydroxymethyl)glutathione dehydrogenase / alcohol dehydrogenase: 140485573.
  3,4-Dihydroxyphenylethyleneglycol <=> 3-Methoxy-4-hydroxyphenylethyleneglycol. S-Adenosyl-L-methionine + 3,4-Dihydroxyphenylethyleneglycol <=> S-Adenosyl-L-homocysteine + 3-Methoxy-4-hydroxyphenylethyleneglycol (R04881, EC 2.1.1.6). Catalysed by catechol O-methyltransferase: tomt, comta, 140491892.
  3,4-Dihydroxymandelate <=> 3-Methoxy-4-hydroxymandelate. S-Adenosyl-L-methionine + 3,4-Dihydroxymandelate <=> S-Adenosyl-L-homocysteine + 3-Methoxy-4-hydroxymandelate (R04887, EC 2.1.1.6). Catalysed by catechol O-methyltransferase: tomt, comta, 140491892.
  L-Noradrenaline <=> L-Normetanephrine. S-Adenosyl-L-methionine + L-Noradrenaline <=> S-Adenosyl-L-homocysteine + L-Normetanephrine (R02534, EC 2.1.1.6). Catalysed by catechol O-methyltransferase: tomt, comta, 140491892.
  3'-Phosphoadenylyl sulfate <=> Adenylyl sulfate. 3'-Phosphoadenylyl sulfate + H2O <=> Adenylyl sulfate + Orthophosphate (R00508, EC 3.1.3.7). Catalysed by 3'(2'), 5'-bisphosphate nucleotidase: bpnt1 (140482962); Golgi-resident PAP phosphatase: bpnt2 (140462990).
  UDP-alpha-D-galactose <=> Lactose. UDP-alpha-D-galactose + D-Glucose <=> UDP + Lactose (R00503, EC 2.4.1.22). Catalysed by beta-1,4-galactosyltransferase 1: 140494754; beta-1,4-galactosyltransferase 2: b4galt2.
  Lactose <=> alpha-D-Glucose + D-Galactose. Lactose + H2O <=> alpha-D-Glucose + D-Galactose (R01678, EC 3.2.1.108, 3.2.1.23). Catalysed by lactase-phlorizin hydrolase: 140482353; beta-galactosidase: glb1.
  Raffinose <=> Sucrose. Raffinose + H2O <=> D-Galactose + Sucrose (R01103, EC 3.2.1.22). Catalysed by alpha-galactosidase: gla (140495777).
  Melibiose <=> D-Glucose. Melibiose + H2O <=> D-Galactose + D-Glucose (R01101, EC 3.2.1.22). Catalysed by alpha-galactosidase: gla.
  D-Gal alpha 1->6D-Gal alpha 1->6D-Glucose <=> D-Galactose. D-Gal alpha 1->6D-Gal alpha 1->6D-Glucose + H2O <=> D-Galactose + Melibiose (R05549, EC 3.2.1.22). Catalysed by alpha-galactosidase: gla.
  Raffinose <=> Stachyose. Stachyose + H2O <=> Raffinose + D-Galactose (R03634, EC 3.2.1.22). Catalysed by alpha-galactosidase: gla.
  1-Alkyl-2-acylglycerol <=> 1-Alkyl-2-acylglycerophosphoethanolamine. CDP-ethanolamine + 1-Alkyl-2-acylglycerol <=> CMP + 1-Alkyl-2-acylglycerophosphoethanolamine (R06364, EC 2.7.8.1). Catalysed by ethanolaminephosphotransferase: selenoi; choline/ethanolamine phosphotransferase: 140467252.
  sn-Glycerol 3-phosphate <=> Glycerone phosphate. sn-Glycerol 3-phosphate + NAD+ <=> Glycerone phosphate + NADH + H+ (R00842, EC 1.1.1.8). Catalysed by glycerol-3-phosphate dehydrogenase (NAD+): gpd1c (140480638).
  sn-Glycerol 3-phosphate <=> Glycerol. ATP + Glycerol <=> ADP + sn-Glycerol 3-phosphate (R00847, EC 2.7.1.30). Catalysed by glycerol kinase: 140486206.
  sn-Glycerol 3-phosphate <=> Glycerone phosphate. sn-Glycerol 3-phosphate + FAD <=> Glycerone phosphate + FADH2 (R00848, EC 1.1.5.3). Catalysed by glycerol-3-phosphate dehydrogenase: gpd2 (140482241).
  Acylglycerone phosphate <=> O-Alkylglycerone phosphate. Acylglycerone phosphate + Long-chain alcohol <=> O-Alkylglycerone phosphate + Long-chain acid anion (R04311, EC 2.5.1.26). Catalysed by alkyldihydroxyacetonephosphate synthase: agps (140482130).
  1-Alkyl-2-acetyl-sn-glycerol <=> 2-Acetyl-1-alkyl-sn-glycero-3-phosphocholine. CDP-choline + 1-Alkyl-2-acetyl-sn-glycerol <=> CMP + 2-Acetyl-1-alkyl-sn-glycero-3-phosphocholine (R04321, EC 2.7.8.2). Catalysed by choline/ethanolamine phosphotransferase: 140467252.
  2-Acetyl-1-alkyl-sn-glycero-3-phosphocholine <=> 1-Organyl-2-lyso-sn-glycero-3-phosphocholine. Acetyl-CoA + 1-Organyl-2-lyso-sn-glycero-3-phosphocholine <=> CoA + 2-Acetyl-1-alkyl-sn-glycero-3-phosphocholine (R03437, EC 2.3.1.67). Catalysed by lysophosphatidylcholine acyltransferase / lyso-PAF acetyltransferase: lpcat2 (140453043), 140480383.
  1-Organyl-2-lyso-sn-glycero-3-phosphocholine <=> 1-Radyl-2-acyl-sn-glycero-3-phosphocholine. Acyl-CoA + 1-Organyl-2-lyso-sn-glycero-3-phosphocholine <=> CoA + 1-Radyl-2-acyl-sn-glycero-3-phosphocholine (R03438, EC 2.3.1.23). Catalysed by lysophosphatidylcholine acyltransferase / lyso-PAF acetyltransferase: lpcat2, 140480383.
  1-Organyl-2-lyso-sn-glycero-3-phosphocholine <=> 1-Radyl-2-acyl-sn-glycero-3-phosphocholine. 1-Radyl-2-acyl-sn-glycero-3-phosphocholine + H2O <=> 1-Organyl-2-lyso-sn-glycero-3-phosphocholine + Carboxylate (R07387, EC 3.1.1.4). Catalysed by secretory phospholipase A2: pla2g12b, 140487651; phospholipase B1, membrane-associated: plb1, 140476136; cytosolic phospholipase A2: 140475995; calcium-independent phospholipase A2: pla2g6; HRAS-like suppressor 3: 140453811.
  2-Acetyl-1-alkyl-sn-glycero-3-phosphocholine <=> 1-Organyl-2-lyso-sn-glycero-3-phosphocholine. 2-Acetyl-1-alkyl-sn-glycero-3-phosphocholine + H2O <=> 1-Organyl-2-lyso-sn-glycero-3-phosphocholine + Acetate (R04452, EC 3.1.1.47). Catalysed by platelet-activating factor acetylhydrolase: 140453513, pla2g7 (140466545); platelet-activating factor acetylhydrolase IB subunit alpha: 140491537; platelet-activating factor acetylhydrolase IB subunit beta/gamma: 140458785, 140458787, pafah1b2 (140494181).
  1,2-Diacyl-sn-glycerol <=> Phosphatidate. ATP + 1,2-Diacyl-sn-glycerol <=> ADP + Phosphatidate (R02240, EC 2.7.1.107). Catalysed by diacylglycerol kinase (ATP): 140479079, dgkh (140486133).
  N-Acetyl-D-glucosamine 6-phosphate <=> D-Glucosamine 6-phosphate. N-Acetyl-D-glucosamine 6-phosphate + H2O <=> D-Glucosamine 6-phosphate + Acetate (R02059, EC 3.5.1.25). Catalysed by N-acetylglucosamine-6-phosphate deacetylase: amdhd2 (140464540).
  cis-4-Hydroxy-D-proline <=> 1-Pyrroline-4-hydroxy-2-carboxylate. cis-4-Hydroxy-D-proline + Oxygen <=> 1-Pyrroline-4-hydroxy-2-carboxylate + Hydrogen peroxide (R04221, EC 1.4.3.3). Catalysed by D-amino-acid oxidase: dao.2.
  3-(Methylthio)propanoate <=> 1,2-Dihydroxy-5-(methylthio)pent-1-en-3-one. 1,2-Dihydroxy-5-(methylthio)pent-1-en-3-one + Oxygen <=> 3-(Methylthio)propanoate + Formate + CO (R07363, EC 1.13.11.53). Catalysed by 1,2-dihydroxy-3-keto-5-methylthiopentene dioxygenase: adi1.
  Phytic acid <=> 1-Diphosinositol pentakisphosphate. ATP + Phytic acid <=> ADP + 1-Diphosinositol pentakisphosphate (R05799, EC 2.7.4.24). Catalysed by inositol-hexakisphosphate/diphosphoinositol-pentakisphosphate 1-kinase: 140458370, ppip5k2 (140485037).
  1-Diphosinositol pentakisphosphate <=> 1D-myo-Inositol 1,5-bis(diphosphate) 2,3,4,6-tetrakisphosphate. ATP + 1-Diphosinositol pentakisphosphate <=> ADP + 1D-myo-Inositol 1,5-bis(diphosphate) 2,3,4,6-tetrakisphosphate (R10548, EC 2.7.4.21). Catalysed by inositol-hexakisphosphate 5-kinase: ip6k2b (140483594), ip6k1 (140483930).
  Phytic acid <=> 5-PP-InsP5. ATP + Phytic acid <=> ADP + 5-PP-InsP5 (R09087, EC 2.7.4.21). Catalysed by inositol-hexakisphosphate 5-kinase: ip6k2b, ip6k1.
  5-PP-InsP5 <=> 1D-myo-Inositol 1,5-bis(diphosphate) 2,3,4,6-tetrakisphosphate. ATP + 5-PP-InsP5 <=> ADP + 1D-myo-Inositol 1,5-bis(diphosphate) 2,3,4,6-tetrakisphosphate (R08964, EC 2.7.4.24). Catalysed by inositol-hexakisphosphate/diphosphoinositol-pentakisphosphate 1-kinase: 140458370, ppip5k2.
  Calcidiol <=> Secalciferol. Calcidiol + 2 Reduced adrenal ferredoxin + 2 H+ + Oxygen <=> Secalciferol + 2 Oxidized adrenal ferredoxin + H2O (R09516, EC 1.14.15.16). Catalysed by vitamin D3 24-hydroxylase: cyp24a1 (140462959).
  Calcitriol <=> Calcitetrol. Calcitriol + 2 Reduced adrenal ferredoxin + 2 H+ + Oxygen <=> Calcitetrol + 2 Oxidized adrenal ferredoxin + H2O (R09515, EC 1.14.15.16). Catalysed by vitamin D3 24-hydroxylase: cyp24a1.
  1-Acylglycerol <=> 1-Acyl-sn-glycerol 3-phosphate. ATP + 1-Acylglycerol <=> ADP + 1-Acyl-sn-glycerol 3-phosphate (R02757, EC 2.7.1.94). Catalysed by acylglycerol kinase: agk (140458119).
  1-Acylglycerol <=> 1,2-Diacyl-sn-glycerol. Acyl-CoA + 1-Acylglycerol <=> CoA + 1,2-Diacyl-sn-glycerol (R03755, EC 2.3.1.22). Catalysed by 2-acylglycerol O-acyltransferase 2: mogat2 (140480980), 140492514; 2-acylglycerol O-acyltransferase 1: 140479014.
  1-Acylglycerol <=> 1,2-Diacyl-sn-glycerol. 2,3-Dehydroacyl-CoA + 1-Acylglycerol <=> CoA + 1,2-Diacyl-sn-glycerol (R03756, EC 2.3.1.22). Catalysed by 2-acylglycerol O-acyltransferase 2: mogat2, 140492514; 2-acylglycerol O-acyltransferase 1: 140479014.
  Lactosylceramide <=> Globotriaosylceramide. H2O + Globotriaosylceramide <=> D-Galactose + Lactosylceramide (R05961, EC 3.2.1.22). Catalysed by alpha-galactosidase: gla.
  Globotriaosylceramide <=> Globoside. H2O + Globoside <=> N-Acetyl-D-galactosamine + Globotriaosylceramide (R05963, EC 3.2.1.52). Catalysed by hexosaminidase: hexb.
  Galactosylgloboside <=> Monosialylgalactosylgloboside. CMP-N-acetylneuraminate + Galactosylgloboside <=> CMP + Monosialylgalactosylgloboside (R05967, EC 2.4.3.2). Catalysed by beta-galactoside alpha-2,3-sialyltransferase (sialyltransferase 4A): 140476960; beta-galactoside alpha-2,3-sialyltransferase (sialyltransferase 4B): st3gal2.
  Monosialylgalactosylgloboside <=> V3(NeuAc)2-Gb5Cer. Monosialylgalactosylgloboside + CMP-N-acetylneuraminate <=> V3(NeuAc)2-Gb5Cer + CMP (R13175, EC 2.4.3.8). Catalysed by alpha-N-acetylneuraminate alpha-2,8-sialyltransferase (sialyltransferase 8A): st8sia1.
  Globoside <=> IV4-alpha-Gal-Gb4Cer. UDP-D-galactose + Globoside <=> UDP + IV4-alpha-Gal-Gb4Cer (R11376, EC 2.4.1.228). Catalysed by lactosylceramide 4-alpha-galactosyltransferase: 140457809.
  NORint <=> NOR2 antigen. UDP-D-galactose + NORint <=> UDP + NOR2 antigen (R11377, EC 2.4.1.228). Catalysed by lactosylceramide 4-alpha-galactosyltransferase: 140457809.
  Lactosylceramide <=> iGb3-Cer. UDP-D-galactose + Lactosylceramide <=> UDP + iGb3-Cer (R11320, EC 2.4.1.87). Catalysed by alpha-1,3-galactosyltransferase 2: 140487130.
  GM3 <=> GM2. UDP-N-acetyl-D-galactosamine + GM3 <=> UDP + GM2 (R05939, EC 2.4.1.92). Catalysed by (N-Acetylneuraminyl)-galactosylglucosylceramide N-acetylgalactosaminyltransferase: 140471091.
  GM1 <=> GD1a. CMP-N-acetylneuraminate + GM1 <=> CMP + GD1a (R05942, EC 2.4.3.2). Catalysed by beta-galactoside alpha-2,3-sialyltransferase (sialyltransferase 4A): 140476960; beta-galactoside alpha-2,3-sialyltransferase (sialyltransferase 4B): st3gal2.
  GD1a <=> GT1a. CMP-N-acetylneuraminate + GD1a <=> CMP + GT1a (R05943, EC 2.4.3.-). Catalysed by alpha-N-acetyl-neuraminate alpha-2,8-sialyltransferase (sialyltransferase 8E): st8sia5.
  GM2 <=> GM1. GM1 + H2O <=> GM2 + D-Galactose (R06010, EC 3.2.1.23). Catalysed by beta-galactosidase: glb1.
  GM3 <=> GM2. GM2 + H2O <=> GM3 + N-Acetyl-D-galactosamine (R06004, EC 3.2.1.52). Catalysed by hexosaminidase: hexb.
  GD3 <=> GD2. UDP-N-acetyl-D-galactosamine + GD3 <=> UDP + GD2 (R05946, EC 2.4.1.92). Catalysed by (N-Acetylneuraminyl)-galactosylglucosylceramide N-acetylgalactosaminyltransferase: 140471091.
  GD1b <=> GT1b. CMP-N-acetylneuraminate + GD1b <=> CMP + GT1b (R05949, EC 2.4.3.2). Catalysed by beta-galactoside alpha-2,3-sialyltransferase (sialyltransferase 4A): 140476960; beta-galactoside alpha-2,3-sialyltransferase (sialyltransferase 4B): st3gal2.
  GT1b <=> GQ1b. CMP-N-acetylneuraminate + GT1b <=> CMP + GQ1b (R05950, EC 2.4.99.-). Catalysed by alpha-N-acetyl-neuraminate alpha-2,8-sialyltransferase (sialyltransferase 8E): st8sia5.
  GT3 <=> GT2. UDP-N-acetyl-D-galactosamine + GT3 <=> UDP + GT2 (R05952, EC 2.4.1.92). Catalysed by (N-Acetylneuraminyl)-galactosylglucosylceramide N-acetylgalactosaminyltransferase: 140471091.
  Choline phosphate <=> Choline. Choline phosphate + H2O <=> Choline + Orthophosphate (R06871, EC 3.1.3.75). Catalysed by phosphoethanolamine/phosphocholine phosphatase: 140465869.
  Phosphatidylethanolamine <=> Phosphatidate. Phosphatidylethanolamine + H2O <=> Ethanolamine + Phosphatidate (R02051, EC 3.1.4.4). Catalysed by phospholipase D3/4: 140476283.
  Phosphatidylethanolamine <=> Phosphatidylserine. Phosphatidylethanolamine + L-Serine <=> Phosphatidylserine + Ethanolamine (R07376, EC 2.7.8.29). Catalysed by phosphatidylserine synthase 2: ptdss2 (140493490).
  CDP-diacylglycerol <=> Phosphatidylglycerophosphate. CDP-diacylglycerol + sn-Glycerol 3-phosphate <=> CMP + Phosphatidylglycerophosphate (R01801, EC 2.7.8.5). Catalysed by CDP-diacylglycerol---glycerol-3-phosphate 3-phosphatidyltransferase: pgs1 (140464059).
  CDP-diacylglycerol + Phosphatidylglycerol <=> Cardiolipin. Phosphatidylglycerol + CDP-diacylglycerol <=> Cardiolipin + CMP (R02030, EC 2.7.8.41). Catalysed by cardiolipin synthase (CMP-forming): crls1 (140483296).
  D-Glucose 6-phosphate <=> D-Glucose. ATP + D-Glucose <=> ADP + D-Glucose 6-phosphate (R00299, EC 2.7.1.2). Catalysed by glucokinase: gck.
  D-Glucose 6-phosphate <=> D-Glucose. D-Glucose 6-phosphate + H2O <=> D-Glucose + Orthophosphate (R00303, EC 3.1.3.9). Catalysed by glucose-6-phosphatase: 140465778.
  D-Glucose 6-phosphate <=> D-Fructose 6-phosphate (R00771, EC 5.3.1.9). Catalysed by glucose-6-phosphate isomerase: 140496264.
  D-Glucose 6-phosphate <=> 1D-myo-Inositol 3-phosphate (R07324, EC 5.5.1.4). Catalysed by myo-inositol-1-phosphate synthase: 140494812.
  D-Ornithine <=> 5-Amino-2-oxopentanoic acid. D-Ornithine + H2O + Oxygen <=> 5-Amino-2-oxopentanoic acid + Ammonia + Hydrogen peroxide (R02457, EC 1.4.3.3). Catalysed by D-amino-acid oxidase: dao.2.
  Lactosylceramide <=> Glucosylceramide. Lactosylceramide + H2O <=> Glucosylceramide + D-Galactose (R03355, EC 3.2.1.23). Catalysed by beta-galactosidase: glb1.
  Lactosylceramide <=> GA2. UDP-N-acetyl-D-galactosamine + Lactosylceramide <=> UDP + GA2 (R05938, EC 2.4.1.92). Catalysed by (N-Acetylneuraminyl)-galactosylglucosylceramide N-acetylgalactosaminyltransferase: 140471091.
  Asialo-GM1 <=> GM1b. CMP-N-acetylneuraminate + Asialo-GM1 <=> CMP + GM1b (R05957, EC 2.4.3.2). Catalysed by beta-galactoside alpha-2,3-sialyltransferase (sialyltransferase 4A): 140476960; beta-galactoside alpha-2,3-sialyltransferase (sialyltransferase 4B): st3gal2.
  GM1b <=> GD1c. CMP-N-acetylneuraminate + GM1b <=> CMP + GD1c (R05958). Catalysed by alpha-N-acetyl-neuraminate alpha-2,8-sialyltransferase (sialyltransferase 8E): st8sia5.
  Lactosylceramide <=> Lactosylceramide sulfate. 3'-Phosphoadenylyl sulfate + Lactosylceramide <=> Adenosine 3',5'-bisphosphate + Lactosylceramide sulfate (R12960, EC 2.8.2.11). Catalysed by galactosylceramide sulfotransferase: gal3st1a.
  Lactosylceramide sulfate <=> Gangliotriaosylceramide-II3 sulfate. UDP-N-acetyl-D-galactosamine + Lactosylceramide sulfate <=> UDP + Gangliotriaosylceramide-II3 sulfate (R12962, EC 2.4.1.92). Catalysed by (N-Acetylneuraminyl)-galactosylglucosylceramide N-acetylgalactosaminyltransferase: 140471091.
  Lactosylceramide sulfate <=> Gangliotriaosylceramide-II3 sulfate. Gangliotriaosylceramide-II3 sulfate + H2O <=> Lactosylceramide sulfate + N-Acetyl-D-galactosamine (R12963, EC 3.2.1.52). Catalysed by hexosaminidase: hexb.
  Lactosylceramide <=> Lactosylceramide sulfate. Lactosylceramide sulfate + H2O <=> Lactosylceramide + Sulfate (R12961, EC 3.1.6.8). Catalysed by arylsulfatase A: arsa.
  Glutathione <=> Cys-Gly. Glutathione + H2O <=> Cys-Gly + L-Glutamate (R00494, EC 3.4.19.13). Catalysed by gamma-glutamyltranspeptidase / glutathione hydrolase / leukotriene-C4 hydrolase: 140453397, 140487638, 140487759, 140487785.
  Cys-Gly <=> Glycine + L-Cysteine. Cys-Gly + H2O <=> L-Cysteine + Glycine (R00899, EC 3.4.11.1, 3.4.11.2). Catalysed by leucyl aminopeptidase: 140459689; aminopeptidase N: 140453871, 140453872, anpepb.1 (140469140); cytosol aminopeptidase: lap3 (140464128).
  Glutathione <=> (5-L-Glutamyl)-L-amino acid. Glutathione + L-Amino acid <=> Cys-Gly + (5-L-Glutamyl)-L-amino acid (R01262, EC 2.3.2.2). Catalysed by gamma-glutamyltranspeptidase / glutathione hydrolase / leukotriene-C4 hydrolase: 140453397, 140487638, 140487759, 140487785.
  (5-L-Glutamyl)-L-amino acid <=> 5-Oxoproline. (5-L-Glutamyl)-L-amino acid <=> 5-Oxoproline + L-Amino acid (R03749, EC 4.3.2.9). Catalysed by gamma-glutamylcyclotransferase: 140464982.
  Glutathione <=> R-S-Glutathione. RX + Glutathione <=> Halide + R-S-Glutathione (R03522, EC 2.5.1.18). Catalysed by prostaglandin-H2 D-isomerase / glutathione transferase: 140485583; glutathione S-transferase P: 140468567; glutathione transferase: lancl1 (140481960).

This pathway is Metabolic pathways - Chiloscyllium punctatum (brownbanded bambooshark).
KEGG pathway cpun01100
